One subsystem of BF (cumbof/muODE), a genome-scale metabolic model of an organism or community that the file does not name: 8 reactions and 2 genes.

- 2 H+ + H2O + 3-Ureidopropanoate → CO2 + NH3 + beta-Alanine in the cytosol. N-Carbamoyl-beta-alanine amidohydrolase (EC 3.5.1.6), encoded by CR626927_1_2392 or CR626927_1_2882. KEGG R00905; MetaNetX MNXR96347.
- NADP + Hydrouracil ⇌ H+ + NADPH + Uracil in the cytosol. 5,6-Dihydrouracil:NADP+ oxidoreductase (EC 1.3.1.2), no gene assigned. KEGG R00978; MetaNetX MNXR97814.
- NADP + Dihydrothymine ⇌ H+ + NADPH + Thymine in the cytosol. 5,6-Dihydrothymine:NADP+ oxidoreductase (EC 1.3.1.2), no gene assigned. MetaNetX MNXR97815.
- 2 H+ + H2O + 3-Ureidoisobutyrate → CO2 + NH3 + 3-Aminoisobutanoate in the cytosol. 3-Ureidoisobutyrate amidohydrolase (EC 3.5.1.6), encoded by CR626927_1_2392 or CR626927_1_2882.
- H+ + NADPH + 5-FU ⇌ NADP + 5-Fluorodihydrouracil in the cytosol. 5,6-dihydro-5-fluorouracil:NADP+ 5-oxidoreductase (EC 1.3.1.2), no gene assigned. KEGG R08226; MetaNetX MNXR95070.
- 2 H+ + H2O + 2-Fluoro-3-ureidopropionic acid → CO2 + NH3 + alpha-Fluoro-beta-alanine in the cytosol. alpha-fluoro-beta-ureidopropionic acid amidohydrolase (EC 3.5.1.6), encoded by CR626927_1_2392 or CR626927_1_2882. KEGG R08228; MetaNetX MNXR95504.
- 2 H+ + H2O + 3-Ureidoisobutyrate → CO2 + NH3 + D-3-Amino-isobutanoate in the cytosol. 3-Ureidoisobutyrate amidohydrolase (EC 3.5.1.6), encoded by CR626927_1_2392 or CR626927_1_2882.
- 2 H+ + H2O + 3-Ureidoisobutyrate → CO2 + NH3 + L-3-Amino-isobutyrate in the cytosol. 3-Ureidoisobutyrate amidohydrolase (EC 3.5.1.6), encoded by CR626927_1_2392 or CR626927_1_2882.

Genes: CR626927_1_2392, CR626927_1_2882

Subsystem: uracil degradation I (reductive)